One subsystem of Recon (CompBtBs/COBRAxy), a genome-scale metabolic model of an organism or community that the file does not name: 453 reactions and 49 genes (part 3 of 3).

309. 2-Methylbutyrylglycine Transport, Mitochondrial
   2-Methylbutyrylglycine [mitochondrion] => 2-Methylbutyrylglycine [cytosol]
   Note: Normal human urine contains small amounts (less than 4 mg/g of creatinine) of 2-ethylhydracrylic acid, formed, we believe, by a previously undisclosed endogenous catabolic pathway for the oxidation of a newly described series of R metabolites of isoleucine. 2. Urinary excretion of 2-ethylhydracrylic acid is variably increased in defects of isoleucine oxidation at distal steps in the catabolic pathway (3-oxoacyl-CoA thiolase deficiency and methylmalonyl-CoA mutase deficiency) and is diminished when proximal steps of the oxidative pathway are blocked as in branched-chain oxo acid decarboxylase d

310. 3-Methyl-Crotonyl-Glycine Transport, Mitochondrial
   3-Methylcrotonoylglycine [mitochondrion] => 3-Methylcrotonoylglycine [cytosol]

311. Isovalerylglycine Transport, Mitochondrial
   Isovalerylglycine [mitochondrion] => Isovalerylglycine [cytosol]

312. Transport of N-Acetyl-Tyrosine into Cytosol
   N-Acetyl-Tyrosine [mitochondrion] => N-Acetyl-Tyrosine [cytosol]
   Evidence: PMID 7705801, 2507878, 11005799
   Note: N-acetyl-tyrosine is a urinary biomarker for IEMs; Luxembourg screening panel,

313. Transport of 3-Methoxy-Tyrosine into Mitochondrial
   3-O-Methyldopa [cytosol] => 3-O-Methyldopa [mitochondrion]

314. Transport of Acetyl-Vanilalanine
   N-Acetylvanilalanine [mitochondrion] => N-Acetylvanilalanine [cytosol]

315. Transport of 2-Methyl-3-Hydroxy-Butyrate, Mitochondrial
   2-Methyl-3-Hydroxy-Butyrate [mitochondrion] => 2-Methyl-3-Hydroxy-Butyrate [cytosol]
   Note: no evidence found for such a reaction, difussion is assumed, as detected in urine (HMDB00354).

316. Transport of 2-Methyl-3-Oxo-Valerate, Mitochondrial
   2-Methyl-3-Oxo-Valerate [mitochondrion] => 2-Methyl-3-Oxo-Valerate [cytosol]
   Note: no evidence found for such a reaction, difussion is assumed, as detected in urine (HMDB00408).

317. Transport of 3-Methyl-Glutaconate, Mitochondrial
   3-Methyl-Glutaconate [mitochondrion] => 3-Methyl-Glutaconate [cytosol]
   Note: no evidence found for such a reaction, difussion is assumed, as detected in urine (HMDB00522).

318. Transport of Propionyl-Glycine, Mitochondrial
   Propionyl-Glycine [mitochondrion] => Propionyl-Glycine [cytosol]
   Note: no evidence found for such a reaction, diffusion is assuemd as detected in urine (HMDB00783).

319. Transport of Tiglylglycine, Mitochondrial
   Tiglyl Glycine [mitochondrion] => Tiglyl Glycine [cytosol]
   Note: no evidence found for such a reaction, difussion is assumed, as detected in urine (HMDB00959).

320. Transport of 3-Hydroxy-Glutarate, Mitochondrial
   3-Hydroxy-Glutarate [mitochondrion] => 3-Hydroxy-Glutarate [cytosol]
   Evidence: PMID 16573641, 18348873, 16111821
   Note: no evidence found for such reaction, but detected in urine (HMDB00428); Chalmers, R. A. and A. M. Lawson (1982). Organic Acids in Man: Analytical Chemistry, Biochemistry and Diagnosis of the Organic Acidurias. London, Chapman and Hall Ltd, .

321. Transport of Glutaconate, Mitochondrial
   Glutaconate [mitochondrion] => Glutaconate [cytosol]
   Evidence: PMID 15922108
   Note: no evidence found for such reaction, but detected in urine (HMDB00620); Chalmers, R. A. and A. M. Lawson (1982). Organic Acids in Man: Analytical Chemistry, Biochemistry and Diagnosis of the Organic Acidurias. London, Chapman and Hall Ltd, .

322. Transport of 3-Hydroxy-Isovalerate, Mitochondrial
   3-Hydroxyisovaleric Acid [mitochondrion] => 3-Hydroxyisovaleric Acid [cytosol]
   Evidence: PMID 4684367, 7116632
   Note: no evidence found for such reaction, but detected in blood, urine, feces, and csf (HMDB00754); Saudubray, J. M v. d. B. Georges and J. H. Walter (2012). Inborn Metabolic Diseases: Diagnosis and Treatment. Heidelberg, Springer-Verlag Berlin Heidelberg, Chalmers, R. A. and A. M. Lawson (1982). Organic Acids in Man: Analytical Chemistry, Biochemistry and Diagnosis of the Organic Acidurias. London, Chapman and Hall Ltd, .

323. Transport of 4-Hydroxy-Butyrate, Mitochondrial
   4-Hydroxy-Butyrate [mitochondrion] => 4-Hydroxy-Butyrate [cytosol]
   Evidence: PMID 9553943, 3126356
   Note: no evidence found for such reaction, but detected in urine (HMDB00710)

324. Transport of 7Z, 10Z-Hexadecadienoic Acid into Cytosol
   Proton [cytosol] + 7Z,10Z-Hexadecadienoic Acid [mitochondrion] => Proton [mitochondrion] + 7Z,10Z-Hexadecadienoic Acid [cytosol]
   Genes: G_7350__46__1 [UCP1]
   Evidence: PMID 20388489, 18628202, 11446442, 10428973

325. Transport of 7, 10, 13-Hexadecatrienoic Acid into Cytosol
   Proton [cytosol] + (Z,Z,Z)-7,10,13-Hexadecatrienoic Acid [mitochondrion] => Proton [mitochondrion] + (Z,Z,Z)-7,10,13-Hexadecatrienoic Acid [cytosol]
   Genes: G_7350__46__1 [UCP1]
   Evidence: PMID 20388489, 18628202, 11446442, 10428973

326. Transport of Trans-Delta-2-Heptadecanoic Acid, Mitochondrial
   Proton [cytosol] + Trans-Delta-2-Heptadecanoic Acid [mitochondrion] => Proton [mitochondrion] + Trans-Delta-2-Heptadecanoic Acid [cytosol]
   Genes: G_7350__46__1 [UCP1]
   Evidence: PMID 20388489, 18628202, 11446442, 10428973

327. Transport of 5, 8, 11, 14, 17-Eicosapentenoic Acid, Mitochondrial
   Proton [cytosol] + 5,8,11,14,17-Eicosapentenoic Acid [mitochondrion] => Proton [mitochondrion] + 5,8,11,14,17-Eicosapentenoic Acid [cytosol]
   Genes: G_7350__46__1 [UCP1]
   Evidence: PMID 20388489, 18628202, 11446442, 10428973

328. Transport of Isobutyrylglycine into Cytosol
   Isobutyrylglycine [mitochondrion] => Isobutyrylglycine [cytosol]
   Evidence: PMID 20836999
   Note: Following accumulation of acylcarnitines C5DC and C4, of 3-hydroxyglutaric acid and isobutyrylglycine in body fluids, sequence analysis in the GCDH gene revealed homozygosity for a missense mutation in exon 6, c.482G>A, p.Arg161Gln, which had been reported in GA (glutaric aciduria) 1 before. No evidence found for such reaction, but detected in urine (HMDB00730).

329. Transport of N-Acetyl-L-Cysteine into Cytosol
   N-Acetyl-L-Cysteine [mitochondrion] <=> N-Acetyl-L-Cysteine [cytosol]
   Note: NAC (N-acetyl-L-cysteine), however, is a membrane-permeable cysteine precursor that does not require active transport and delivers cysteine to the cell in a unique way (Fig. 1) (Sen 1997). After free NAC enters a cell, it is rapidly hydrolyzed to release cysteine, a precursor of GSH. GSH is synthesized by the coactions of c-glutamylcysteine synthetase and GSH synthetase. The synthesis of GSH is limited by the availability of substrates

330. Transport of Agmatinium into Cytosol
   Agmatine [mitochondrion] <=> Agmatine [cytosol]
   Evidence: PMID 12538837
   Note: Moreover, the experiment clearly documents that ag-matine transport also works from inside to outside the cell. The transport mechanism was independent of Na+. However, from our point of view, the agmatinetransport mechanism in rat brain may well correspond toeither OCT2 or EMT

331. Transport of Trans-4-Coumarate, Mitochondrial
   Trans-4-Coumarate [mitochondrion] <=> Trans-4-Coumarate [cytosol]
   Note: No evidence found for such reaction, so diffusion assumed.

332. Transport of 4-Hydroxybenzoate, Mitochondrial
   4-Hydroxybenzoate [mitochondrion] <=> 4-Hydroxybenzoate [cytosol]
   Note: No evidence found for such reaction, so diffusion assumed.

333. Transport of Succinic Semialdehyde, Mitochondrial
   Succinic Semialdehyde [mitochondrion] <=> Succinic Semialdehyde [cytosol]
   Note: No evidence found for such reaction, so diffusion assumed.

334. Fatty Acid Intracellular Transport, Mitochondrial
   (9Z,12Z,15Z,18Z)-Tetracosatetraenoyl Coenzyme A [cytosol] <=> (9Z,12Z,15Z,18Z)-Tetracosatetraenoyl Coenzyme A [mitochondrion]

335. Fatty Acid Intracellular Transport, Mitochondrial
   Tetracosa-6,9,12,15,18-All-Cis-Pentaenoyl Coenzyme A [cytosol] <=> Tetracosa-6,9,12,15,18-All-Cis-Pentaenoyl Coenzyme A [mitochondrion]

336. Fatty Acid Intracellular Transport, Mitochondrial
   (9Z,12Z,15Z,18Z,21Z)-Tetracosapentaenoyl Coenzyme A [cytosol] <=> (9Z,12Z,15Z,18Z,21Z)-Tetracosapentaenoyl Coenzyme A [mitochondrion]

337. Transport of Gd3, Mitochondrial
   Gd3 [cytosol] => Gd3 [mitochondrion]

338. HMR_0157
   Butanoyl Coenzyme A [cytosol] => Butanoyl Coenzyme A [mitochondrion]

339. HMR 0166
   Pentanoyl Coenzyme A [cytosol] <=> Pentanoyl Coenzyme A [mitochondrion]

340. HMR 0172
   Heptanoyl Coenzyme A [cytosol] <=> Heptanoyl Coenzyme A [mitochondrion]

341. HMR 0178
   Nonanoyl Coenzyme A [cytosol] <=> Nonanoyl Coenzyme A [mitochondrion]

342. HMR 0182
   Decanoyl Coenzyme A (N-C10:0 Coenzyme A) [cytosol] <=> Decanoyl Coenzyme A (N-C10:0 Coenzyme A) [mitochondrion]

343. HMR 0185
   Undecanoyl Coenzyme A [cytosol] <=> Undecanoyl Coenzyme A [mitochondrion]

344. HMR 0587
   Cardiolipin [cytosol] <=> Cardiolipin [mitochondrion]

345. HMR 0962
   5(S)-Hydroperoxyeicosatetraenoic Acid [cytosol] <=> 5(S)-Hydroperoxyeicosatetraenoic Acid [mitochondrion]

346. HMR 1243
   20-COOH-10,11-Dihydro-Leukotriene B4 [cytosol] <=> 20-COOH-10,11-Dihydro-Leukotriene B4 [mitochondrion]

347. HMR 1284
   10,11-Dihydro-12-Epi-Leukotriene B4 [cytosol] <=> 10,11-Dihydro-12-Epi-Leukotriene B4 [mitochondrion]

348. Cholate Coenzyme A Ligase
   3Alpha,7Alpha,12Alpha-Trihydroxy-5Beta-Cholestanoate [cytosol] <=> 3Alpha,7Alpha,12Alpha-Trihydroxy-5Beta-Cholestanoate [mitochondrion]
   Genes: G_10998__46__1 [SLC27A5] or G_11001__46__1 [SLC27A2]
   Evidence: PMID 12543708

349. 7Alpha-Hydroxycholest-4-En-3-One 12Alpha-Hydroxylase
   (25R)-3Alpha,7Alpha,12Alpha-Trihydroxy-5Beta-Cholestan-26-Oyl Coenzyme A [cytosol] <=> (25R)-3Alpha,7Alpha,12Alpha-Trihydroxy-5Beta-Cholestan-26-Oyl Coenzyme A [mitochondrion]
   Genes: G_1582__46__1 [CYP8B1]
   Evidence: PMID 12543708

350. Cholate Coenzyme A Ligase
   Cholate [mitochondrion] => Cholate [cytosol]
   Genes: G_10998__46__1 [SLC27A5] or G_11001__46__1 [SLC27A2]
   Evidence: PMID 12543708

351. HMR 1744
   5Beta-Cholestan-3Alpha,7Alpha,12Alpha,24(S)-Tetrol [cytosol] => 5Beta-Cholestan-3Alpha,7Alpha,12Alpha,24(S)-Tetrol [mitochondrion]
   Evidence: PMID 12543708

352. HMR 1745
   5Beta-Cholestane-3Alpha,7Alpha,24-Triol [cytosol] => 5Beta-Cholestane-3Alpha,7Alpha,24-Triol [mitochondrion]
   Evidence: PMID 12543708

353. HMR 1752
   TetraHCA [mitochondrion] => TetraHCA [cytosol]
   Evidence: PMID 12543708

354. HMR 1753
   3,7,24THCA [mitochondrion] => 3,7,24THCA [cytosol]
   Evidence: PMID 12543708

355. HMR 1764
   27-Hydroxycholesterol [cytosol] <=> 27-Hydroxycholesterol [mitochondrion]

356. HMR 2127
   Calcitriol [cytosol] <=> Calcitriol [mitochondrion]

357. HMR 4266
   Nicotinamide Ribotide [cytosol] <=> Nicotinamide Ribotide [mitochondrion]

358. HMR 4756
   Protoporphyrin [cytosol] <=> Protoporphyrin [mitochondrion]
   Genes: G_10058__46__1 [ABCB6]

359. HMR_5101
   Proton [cytosol] + L-Glutamine [cytosol] => Proton [mitochondrion] + L-Glutamine [mitochondrion]
   Evidence: PMID 11004451, 2015813

360. HMR_5420
   Iron (Fe2+) [cytosol] => Iron (Fe2+) [mitochondrion]
   Genes: G_51312__46__1 [SLC25A37] or G_81894__46__1 [SLC25A28]

361. HMR 6408
   Proton [cytosol] + Dihydrolipoamide [cytosol] <=> Proton [mitochondrion] + Dihydrolipoamide [mitochondrion]

362. HMR 7757
   Proton [cytosol] + Succinyl Coenzyme A [cytosol] <=> Proton [mitochondrion] + Succinyl Coenzyme A [mitochondrion]
   Genes: G_1622__46__1 [DBI]

363. HMR 7758
   Proton [cytosol] + Choloyl Coenzyme A [cytosol] <=> Proton [mitochondrion] + Choloyl Coenzyme A [mitochondrion]
   Genes: G_1622__46__1 [DBI]

364. HMR_8475
   Deoxycytidine [cytosol] <=> Deoxycytidine [mitochondrion]
   Genes: G_2030__46__1 [SLC29A1] or G_3177__46__1 [SLC29A2]
   Evidence: PMID 12838422, 12006583, 14747464, 16595656, 17187757, 17279066, 7479738

365. HMR 8505
   (S)-Lactaldehyde [cytosol] <=> (S)-Lactaldehyde [mitochondrion]

366. HMR 8510
   (R)-S-Lactoylglutathionate [cytosol] <=> (R)-S-Lactoylglutathionate [mitochondrion]

367. HMR_8562
   Indol-3-Ylacetaldehyde [cytosol] <=> Indol-3-Ylacetaldehyde [mitochondrion]

368. HMR 8776
   3-Hydroxypyruvate [cytosol] <=> 3-Hydroxypyruvate [mitochondrion]

369. HMR 9019
   Cytidine-5'-DIphosphate [cytosol] => Cytidine-5'-DIphosphate [mitochondrion]

370. HMR 9174
   Itaconic Acid [cytosol] <=> Itaconic Acid [mitochondrion]

371. HMR_9676
   Indole-3-Acetate [mitochondrion] <=> Indole-3-Acetate [cytosol]

372. 1A25HVITD2tm
   1-Alpha,25-Dihydroxyvitamin D2 [mitochondrion] <=> 1-Alpha,25-Dihydroxyvitamin D2 [cytosol]

373. DCMPtm
   Deoxycytidylic Acid [mitochondrion] <=> Deoxycytidylic Acid [cytosol]

374. Htmi
   Proton [mitochondrial intermembrane space] => Proton [mitochondrion]
   Genes: G_9016__46__1 [SLC25A14] or G_7352__46__2 [UCP3] or G_7352__46__2 [UCP3] or G_7351__46__1 [UCP2] or G_9016__46__1 [SLC25A14] or G_7350__46__1 [UCP1] or G_9481__46__1 [SLC25A27]

375. Cysteinesulfinate-Aspartate Mitochondrial Shuttle
   3-Sulfino-L-Alanine [mitochondrion] + L-Aspartate [cytosol] <=> 3-Sulfino-L-Alanine [cytosol] + L-Aspartate [mitochondrion]
   Genes: G_10165__46__1 [SLC25A13] or G_8604__46__1 [SLC25A12]
   Evidence: PMID 486467, 14598172

376. Aspartate-Glutamate Mitochondrial Shuttle
   Proton [cytosol] + L-Glutamate [cytosol] + L-Aspartate [mitochondrion] => Proton [mitochondrion] + L-Glutamate [mitochondrion] + L-Aspartate [cytosol]
   Genes: G_8604__46__1 [SLC25A12] or G_10165__46__1 [SLC25A13]
   Evidence: PMID 14598172

377. L-Glutamate Reversible Transport via Proton Symport, Mitochondrial
   Proton [cytosol] + L-Glutamate [cytosol] <=> Proton [mitochondrion] + L-Glutamate [mitochondrion]
   Genes: G_83733__46__1 [SLC25A18] or G_8604__46__1 [SLC25A12] or G_79751__46__1 [SLC25A22] or G_10165__46__1 [SLC25A13]
   Evidence: PMID 14598172

378. Facilitated Diffusion
   L-Glutamate [mitochondrion] + L-Proline [cytosol] => L-Glutamate [cytosol] + L-Proline [mitochondrion]
   Evidence: PMID 11004451, 8898903

379. HMR 3864
   Proton [cytosol] + L-Glutamate [cytosol] + 3-Sulfino-L-Alanine [mitochondrion] => Proton [mitochondrion] + L-Glutamate [mitochondrion] + 3-Sulfino-L-Alanine [cytosol]
   Genes: G_10165__46__1 [SLC25A13] or G_8604__46__1 [SLC25A12]

380. Arginine Mitochondrial Transport via Ornithine Carrier
   Proton [mitochondrion] + L-Arginine [cytosol] <=> Proton [cytosol] + L-Arginine [mitochondrion]
   Genes: G_83884__46__1 [SLC25A2] or G_10166__46__1 [SLC25A15]
   Evidence: PMID 14598172

381. Mitochondrial Carrier (Mc) Tcdb:2.A.29.19.1
   Proton [cytosol] + L-Lysine [cytosol] + L-Arginine [mitochondrion] => Proton [mitochondrion] + L-Lysine [mitochondrion] + L-Arginine [cytosol]
   Genes: G_83884__46__1 [SLC25A2]
   Evidence: PMID 14598172

382. Mitochondrial Carrier (Mc) Tcdb:2.A.29.19.1
   Proton [cytosol] + L-Lysine [mitochondrion] + L-Arginine [cytosol] => Proton [mitochondrion] + L-Lysine [cytosol] + L-Arginine [mitochondrion]
   Genes: G_83884__46__1 [SLC25A2]
   Evidence: PMID 14598172

383. Mitochondrial Carrier (Mc) Tcdb:2.A.29.19.1
   Proton [cytosol] + Ornithine [cytosol] + L-Arginine [mitochondrion] => Proton [mitochondrion] + L-Arginine [cytosol] + Ornithine [mitochondrion]
   Genes: G_83884__46__1 [SLC25A2]
   Evidence: PMID 14598172

384. Mitochondrial Carrier (Mc) Tcdb:2.A.29.19.1
   Proton [cytosol] + L-Arginine [cytosol] + Ornithine [mitochondrion] => Proton [mitochondrion] + Ornithine [cytosol] + L-Arginine [mitochondrion]
   Genes: G_83884__46__1 [SLC25A2]
   Evidence: PMID 14598172

385. Mitochondrial Carrier (Mc) Tcdb:2.A.29.19.1
   Proton [cytosol] + L-Arginine [mitochondrion] + L-Histidine [cytosol] => Proton [mitochondrion] + L-Arginine [cytosol] + L-Histidine [mitochondrion]
   Genes: G_83884__46__1 [SLC25A2]
   Evidence: PMID 14598172

386. Mitochondrial Carrier (Mc) Tcdb:2.A.29.19.1
   Proton [cytosol] + L-Arginine [cytosol] + L-Histidine [mitochondrion] => Proton [mitochondrion] + L-Arginine [mitochondrion] + L-Histidine [cytosol]
   Genes: G_83884__46__1 [SLC25A2]
   Evidence: PMID 14598172

387. Mitochondrial Carrier (Mc) Tcdb:2.A.29.19.1
   Proton [cytosol] + L-Arginine [mitochondrion] + L-Citrulline [cytosol] => Proton [mitochondrion] + L-Arginine [cytosol] + L-Citrulline [mitochondrion]
   Genes: G_83884__46__1 [SLC25A2]
   Evidence: PMID 14598172

388. Mitochondrial Carrier (Mc) Tcdb:2.A.29.19.1
   Proton [cytosol] + L-Arginine [cytosol] + L-Citrulline [mitochondrion] => Proton [mitochondrion] + L-Arginine [mitochondrion] + L-Citrulline [cytosol]
   Genes: G_83884__46__1 [SLC25A2]
   Evidence: PMID 14598172

389. Citrulline Mitochondrial Transport via Proton Antiport
   L-Citrulline [mitochondrion] <=> L-Citrulline [cytosol]
   Genes: G_83884__46__1 [SLC25A2] or G_10166__46__1 [SLC25A15]
   Evidence: PMID 14598172

390. Ornithine Mitochondrial Transport Exchange with Citruline
   Proton [cytosol] + Ornithine [mitochondrion] + L-Citrulline [cytosol] <=> Proton [mitochondrion] + Ornithine [cytosol] + L-Citrulline [mitochondrion]
   Genes: G_10166__46__1 [SLC25A15] or G_83884__46__1 [SLC25A2]
   Evidence: PMID 14598172
   Note: TDV (ornithine carrier)

391. Mitochondrial Carrier (Mc) Tcdb:2.A.29.19.1
   Proton [cytosol] + L-Lysine [cytosol] + L-Citrulline [mitochondrion] => Proton [mitochondrion] + L-Lysine [mitochondrion] + L-Citrulline [cytosol]
   Genes: G_83884__46__1 [SLC25A2]
   Evidence: PMID 14598172

392. Mitochondrial Carrier (Mc) Tcdb:2.A.29.19.1
   Proton [cytosol] + L-Lysine [mitochondrion] + L-Citrulline [cytosol] => Proton [mitochondrion] + L-Lysine [cytosol] + L-Citrulline [mitochondrion]
   Genes: G_83884__46__1 [SLC25A2]
   Evidence: PMID 14598172

393. Mitochondrial Carrier (Mc) Tcdb:2.A.29.19.1
   Proton [cytosol] + Ornithine [cytosol] + L-Citrulline [mitochondrion] => Proton [mitochondrion] + Ornithine [mitochondrion] + L-Citrulline [cytosol]
   Genes: G_83884__46__1 [SLC25A2]
   Evidence: PMID 14598172

394. Mitochondrial Carrier (Mc) Tcdb:2.A.29.19.1
   Proton [cytosol] + L-Citrulline [cytosol] + L-Histidine [mitochondrion] => Proton [mitochondrion] + L-Citrulline [mitochondrion] + L-Histidine [cytosol]
   Genes: G_83884__46__1 [SLC25A2]
   Evidence: PMID 14598172

395. Mitochondrial Carrier (Mc) Tcdb:2.A.29.19.1
   Proton [cytosol] + L-Citrulline [mitochondrion] + L-Histidine [cytosol] => Proton [mitochondrion] + L-Citrulline [cytosol] + L-Histidine [mitochondrion]
   Genes: G_83884__46__1 [SLC25A2]
   Evidence: PMID 14598172

396. Mitochondrial Carrier (Mc) Tcdb:2.A.29.19.1
   Proton [cytosol] + L-Lysine [cytosol] + L-Histidine [mitochondrion] => Proton [mitochondrion] + L-Lysine [mitochondrion] + L-Histidine [cytosol]
   Genes: G_83884__46__1 [SLC25A2]
   Evidence: PMID 14598172

397. Mitochondrial Carrier (Mc) Tcdb:2.A.29.19.1
   Proton [cytosol] + L-Histidine [cytosol] => Proton [mitochondrion] + L-Histidine [mitochondrion]
   Genes: G_83884__46__1 [SLC25A2]
   Evidence: PMID 10938543, 11493685, 12713833, 12747791, 14640555, 17259996, 17504134, 17826101, 7011879, 7672338

398. Mitochondrial Carrier (Mc) Tcdb:2.A.29.19.1
   Proton [cytosol] + Ornithine [cytosol] + L-Histidine [mitochondrion] => Proton [mitochondrion] + Ornithine [mitochondrion] + L-Histidine [cytosol]
   Genes: G_83884__46__1 [SLC25A2]
   Evidence: PMID 14598172

399. Mitochondrial Carrier (Mc) Tcdb:2.A.29.19.1
   Proton [cytosol] + L-Lysine [mitochondrion] + L-Histidine [cytosol] => Proton [mitochondrion] + L-Lysine [cytosol] + L-Histidine [mitochondrion]
   Genes: G_83884__46__1 [SLC25A2]
   Evidence: PMID 14598172

400. Mitochondrial Carrier (Mc) Tcdb:2.A.29.19.1
   Proton [cytosol] + L-Histidine [mitochondrion] => Proton [mitochondrion] + L-Histidine [cytosol]
   Genes: G_83884__46__1 [SLC25A2]
   Evidence: PMID 14598172, 8132483

401. Mitochondrial Carrier (Mc) Tcdb:2.A.29.19.1
   Proton [cytosol] + Ornithine [mitochondrion] + L-Histidine [cytosol] => Proton [mitochondrion] + Ornithine [cytosol] + L-Histidine [mitochondrion]
   Genes: G_83884__46__1 [SLC25A2]
   Evidence: PMID 14598172

402. Ornithine Mitochondrial Transport via Proton Antiport
   Proton [cytosol] + Ornithine [mitochondrion] <=> Proton [mitochondrion] + Ornithine [cytosol]
   Genes: G_83884__46__1 [SLC25A2] or G_10166__46__1 [SLC25A15]
   Evidence: PMID 14598172

403. Mitochondrial Carrier (Mc) Tcdb:2.A.29.19.1
   Proton [cytosol] + Ornithine [cytosol] + L-Lysine [mitochondrion] => Proton [mitochondrion] + L-Lysine [cytosol] + Ornithine [mitochondrion]
   Genes: G_83884__46__1 [SLC25A2]
   Evidence: PMID 14598172

404. Transport of Lysine  via Ornithine Carrier, Mitochondrial
   Proton [mitochondrion] + L-Lysine [cytosol] <=> Proton [cytosol] + L-Lysine [mitochondrion]
   Genes: G_83884__46__1 [SLC25A2] or G_10166__46__1 [SLC25A15]
   Evidence: PMID 14598172

405. Mitochondrial Carrier (Mc) Tcdb:2.A.29.19.1
   Proton [cytosol] + L-Lysine [cytosol] + Ornithine [mitochondrion] => Proton [mitochondrion] + Ornithine [cytosol] + L-Lysine [mitochondrion]
   Genes: G_83884__46__1 [SLC25A2]
   Evidence: PMID 14598172

406. Transport of dADP via dCDP Antiport
   Deoxyadenosine Diphosphate [cytosol] + Deoxycytidine-5'-Diphosphate [mitochondrion] => Deoxycytidine-5'-Diphosphate [cytosol] + Deoxyadenosine Diphosphate [mitochondrion]
   Genes: G_60386__46__1 [SLC25A19]
   Evidence: PMID 11226231

407. Transport of dUDP via dADP Antiport
   Deoxyadenosine Diphosphate [mitochondrion] + Deoxyuridine-5'-Diphosphate [cytosol] => Deoxyadenosine Diphosphate [cytosol] + Deoxyuridine-5'-Diphosphate [mitochondrion]
   Genes: G_60386__46__1 [SLC25A19]
   Evidence: PMID 11226231

408. Transport of dADP via dGDP Antiport
   Deoxyadenosine Diphosphate [cytosol] + Deoxyguanosine-5'-Diphosphate [mitochondrion] => Deoxyguanosine-5'-Diphosphate [cytosol] + Deoxyadenosine Diphosphate [mitochondrion]
   Genes: G_60386__46__1 [SLC25A19]
   Evidence: PMID 11226231

409. Transport of dTDP via dADP Antiport
   Deoxyadenosine Diphosphate [mitochondrion] + Deoxythymidine-5'-Diphosphate [cytosol] => Deoxyadenosine Diphosphate [cytosol] + Deoxythymidine-5'-Diphosphate [mitochondrion]
   Genes: G_60386__46__1 [SLC25A19]
   Evidence: PMID 11226231

410. Transport of dADP via ADP Antiport
   Adenosine Diphosphate [mitochondrion] + Deoxyadenosine Diphosphate [cytosol] => Adenosine Diphosphate [cytosol] + Deoxyadenosine Diphosphate [mitochondrion]
   Genes: G_60386__46__1 [SLC25A19]
   Evidence: PMID 11226231

411. Transport of dUTP via dADP Antiport
   Deoxyadenosine Diphosphate [mitochondrion] + Deoxyuridine-5'-Triphosphate [cytosol] => Deoxyadenosine Diphosphate [cytosol] + Deoxyuridine-5'-Triphosphate [mitochondrion]
   Genes: G_60386__46__1 [SLC25A19]
   Evidence: PMID 11226231

412. Transport of dADP via ATP Antiport
   Adenosine Triphosphate [mitochondrion] + Deoxyadenosine Diphosphate [cytosol] => Adenosine Triphosphate [cytosol] + Deoxyadenosine Diphosphate [mitochondrion]
   Genes: G_60386__46__1 [SLC25A19]
   Evidence: PMID 11226231

413. Transport of dTTP via dADP Antiport
   Deoxyadenosine Diphosphate [mitochondrion] + Deoxythymidine-5'-Triphosphate [cytosol] => Deoxyadenosine Diphosphate [cytosol] + Deoxythymidine-5'-Triphosphate [mitochondrion]
   Genes: G_60386__46__1 [SLC25A19]
   Evidence: PMID 11226231

414. Transport of dCTP via dADP Antiport
   Deoxycytidine-5'-Triphosphate [cytosol] + Deoxyadenosine Diphosphate [mitochondrion] => Deoxyadenosine Diphosphate [cytosol] + Deoxycytidine-5'-Triphosphate [mitochondrion]
   Genes: G_60386__46__1 [SLC25A19]
   Evidence: PMID 11226231

415. Transport of dGTP via dADP Antiport
   Deoxyguanosine-5'-Triphosphate [cytosol] + Deoxyadenosine Diphosphate [mitochondrion] => Deoxyadenosine Diphosphate [cytosol] + Deoxyguanosine-5'-Triphosphate [mitochondrion]
   Genes: G_60386__46__1 [SLC25A19]
   Evidence: PMID 11226231

416. Transport of dATP via dADP Antiport
   Deoxyadenosine Triphosphate [cytosol] + Deoxyadenosine Diphosphate [mitochondrion] => Deoxyadenosine Diphosphate [cytosol] + Deoxyadenosine Triphosphate [mitochondrion]
   Genes: G_60386__46__1 [SLC25A19]
   Evidence: PMID 11226231

417. Transport of dUDP via dTDP Antiport
   Deoxythymidine-5'-Diphosphate [mitochondrion] + Deoxyuridine-5'-Diphosphate [cytosol] => Deoxythymidine-5'-Diphosphate [cytosol] + Deoxyuridine-5'-Diphosphate [mitochondrion]
   Genes: G_60386__46__1 [SLC25A19]
   Evidence: PMID 11226231

418. Transport of dTDP via ATP Antiport
   Adenosine Triphosphate [mitochondrion] + Deoxythymidine-5'-Diphosphate [cytosol] => Adenosine Triphosphate [cytosol] + Deoxythymidine-5'-Diphosphate [mitochondrion]
   Genes: G_60386__46__1 [SLC25A19]
   Evidence: PMID 11226231

419. Transport of dUTP via dTDP Antiport
   Deoxythymidine-5'-Diphosphate [mitochondrion] + Deoxyuridine-5'-Triphosphate [cytosol] => Deoxythymidine-5'-Diphosphate [cytosol] + Deoxyuridine-5'-Triphosphate [mitochondrion]
   Genes: G_60386__46__1 [SLC25A19]
   Evidence: PMID 11226231

420. Transport of dTDP via ADP Antiport
   Adenosine Diphosphate [mitochondrion] + Deoxythymidine-5'-Diphosphate [cytosol] => Adenosine Diphosphate [cytosol] + Deoxythymidine-5'-Diphosphate [mitochondrion]
   Genes: G_60386__46__1 [SLC25A19]
   Evidence: PMID 11226231

421. Transport of dTTP via dTDP Antiport
   Deoxythymidine-5'-Diphosphate [mitochondrion] + Deoxythymidine-5'-Triphosphate [cytosol] => Deoxythymidine-5'-Triphosphate [mitochondrion] + Deoxythymidine-5'-Diphosphate [cytosol]
   Genes: G_60386__46__1 [SLC25A19]
   Evidence: PMID 11226231

422. Transport of dTDP via dGTP Antiport
   Deoxyguanosine-5'-Diphosphate [mitochondrion] + Deoxythymidine-5'-Diphosphate [cytosol] => Deoxyguanosine-5'-Diphosphate [cytosol] + Deoxythymidine-5'-Diphosphate [mitochondrion]
   Genes: G_60386__46__1 [SLC25A19]
   Evidence: PMID 11226231

423. Transport of dGDP via ATP Antiport
   Adenosine Triphosphate [mitochondrion] + Deoxyguanosine-5'-Diphosphate [cytosol] => Adenosine Triphosphate [cytosol] + Deoxyguanosine-5'-Diphosphate [mitochondrion]
   Genes: G_60386__46__1 [SLC25A19]
   Evidence: PMID 11226231

424. Transport of dUDP via dGDP Antiport
   Deoxyguanosine-5'-Diphosphate [mitochondrion] + Deoxyuridine-5'-Diphosphate [cytosol] => Deoxyguanosine-5'-Diphosphate [cytosol] + Deoxyuridine-5'-Diphosphate [mitochondrion]
   Genes: G_60386__46__1 [SLC25A19]
   Evidence: PMID 11226231

425. Mitochondrial Carrier (Mc) Tcdb:2.A.29.16.1
   Adenosine Diphosphate [mitochondrion] + Deoxyguanosine-5'-Diphosphate [cytosol] => Adenosine Diphosphate [cytosol] + Deoxyguanosine-5'-Diphosphate [mitochondrion]
   Genes: G_60386__46__1 [SLC25A19]
   Evidence: PMID 14598172

426. Transport of dCDP via dGDP Antiport
   Deoxycytidine-5'-Diphosphate [cytosol] + Deoxyguanosine-5'-Diphosphate [mitochondrion] => Deoxyguanosine-5'-Diphosphate [cytosol] + Deoxycytidine-5'-Diphosphate [mitochondrion]
   Genes: G_60386__46__1 [SLC25A19]
   Evidence: PMID 11226231

427. Transport of dUDP via dCDP Antiport
   Deoxycytidine-5'-Diphosphate [mitochondrion] + Deoxyuridine-5'-Diphosphate [cytosol] => Deoxycytidine-5'-Diphosphate [cytosol] + Deoxyuridine-5'-Diphosphate [mitochondrion]
   Genes: G_60386__46__1 [SLC25A19]
   Evidence: PMID 11226231

428. Transport of dCDP via ADP Antiport
   Adenosine Diphosphate [mitochondrion] + Deoxycytidine-5'-Diphosphate [cytosol] => Adenosine Diphosphate [cytosol] + Deoxycytidine-5'-Diphosphate [mitochondrion]
   Genes: G_60386__46__1 [SLC25A19]
   Evidence: PMID 11226231

429. Transport of dTDP via dCDP Antiport
   Deoxycytidine-5'-Diphosphate [mitochondrion] + Deoxythymidine-5'-Diphosphate [cytosol] => Deoxycytidine-5'-Diphosphate [cytosol] + Deoxythymidine-5'-Diphosphate [mitochondrion]
   Genes: G_60386__46__1 [SLC25A19]
   Evidence: PMID 11226231

430. Transport of dCDP via ATP Antiport
   Adenosine Triphosphate [mitochondrion] + Deoxycytidine-5'-Diphosphate [cytosol] => Adenosine Triphosphate [cytosol] + Deoxycytidine-5'-Diphosphate [mitochondrion]
   Genes: G_60386__46__1 [SLC25A19]
   Evidence: PMID 11226231

431. Transport of dATP via dCDP Antiport
   Deoxyadenosine Triphosphate [cytosol] + Deoxycytidine-5'-Diphosphate [mitochondrion] => Deoxycytidine-5'-Diphosphate [cytosol] + Deoxyadenosine Triphosphate [mitochondrion]
   Genes: G_60386__46__1 [SLC25A19]
   Evidence: PMID 11226231

432. Transport of dUTP via dCDP Antiport
   Deoxycytidine-5'-Diphosphate [mitochondrion] + Deoxyuridine-5'-Triphosphate [cytosol] => Deoxycytidine-5'-Diphosphate [cytosol] + Deoxyuridine-5'-Triphosphate [mitochondrion]
   Genes: G_60386__46__1 [SLC25A19]
   Evidence: PMID 11226231

433. Transport of dTTP via dCDP Antiport
   Deoxycytidine-5'-Diphosphate [mitochondrion] + Deoxythymidine-5'-Triphosphate [cytosol] => Deoxycytidine-5'-Diphosphate [cytosol] + Deoxythymidine-5'-Triphosphate [mitochondrion]
   Genes: G_60386__46__1 [SLC25A19]
   Evidence: PMID 11226231

434. Transport of dCTP via dCDP Antiport
   Deoxycytidine-5'-Triphosphate [cytosol] + Deoxycytidine-5'-Diphosphate [mitochondrion] => Deoxycytidine-5'-Diphosphate [cytosol] + Deoxycytidine-5'-Triphosphate [mitochondrion]
   Genes: G_60386__46__1 [SLC25A19]
   Evidence: PMID 11226231

435. Transport of dGTP via dCDP Antiport
   Deoxyguanosine-5'-Triphosphate [cytosol] + Deoxycytidine-5'-Diphosphate [mitochondrion] => Deoxycytidine-5'-Diphosphate [cytosol] + Deoxyguanosine-5'-Triphosphate [mitochondrion]
   Genes: G_60386__46__1 [SLC25A19]
   Evidence: PMID 11226231

436. Transport of dATP via dTDP Antiport
   Deoxyadenosine Triphosphate [cytosol] + Deoxythymidine-5'-Diphosphate [mitochondrion] => Deoxyadenosine Triphosphate [mitochondrion] + Deoxythymidine-5'-Diphosphate [cytosol]
   Genes: G_60386__46__1 [SLC25A19]
   Evidence: PMID 11226231

437. Transport of dGTP via dTDP Antiport
   Deoxyguanosine-5'-Triphosphate [cytosol] + Deoxythymidine-5'-Diphosphate [mitochondrion] => Deoxyguanosine-5'-Triphosphate [mitochondrion] + Deoxythymidine-5'-Diphosphate [cytosol]
   Genes: G_60386__46__1 [SLC25A19]
   Evidence: PMID 11226231

438. Transport of dUTP via dUDP Antiport
   Deoxyuridine-5'-Diphosphate [mitochondrion] + Deoxyuridine-5'-Triphosphate [cytosol] => Deoxyuridine-5'-Diphosphate [cytosol] + Deoxyuridine-5'-Triphosphate [mitochondrion]
   Genes: G_60386__46__1 [SLC25A19]
   Evidence: PMID 11226231

439. Transport of dUDP via ADP Antiport
   Adenosine Diphosphate [mitochondrion] + Deoxyuridine-5'-Diphosphate [cytosol] => Adenosine Diphosphate [cytosol] + Deoxyuridine-5'-Diphosphate [mitochondrion]
   Genes: G_60386__46__1 [SLC25A19]
   Evidence: PMID 11226231

440. Transport of dTTP via dUDP Antiport
   Deoxyuridine-5'-Diphosphate [mitochondrion] + Deoxythymidine-5'-Triphosphate [cytosol] => Deoxythymidine-5'-Triphosphate [mitochondrion] + Deoxyuridine-5'-Diphosphate [cytosol]
   Genes: G_60386__46__1 [SLC25A19]
   Evidence: PMID 11226231

441. Transport of dUDP via ATP Antiport
   Adenosine Triphosphate [mitochondrion] + Deoxyuridine-5'-Diphosphate [cytosol] => Adenosine Triphosphate [cytosol] + Deoxyuridine-5'-Diphosphate [mitochondrion]
   Genes: G_60386__46__1 [SLC25A19]
   Evidence: PMID 11226231

442. Transport of dATP via dUDP Antiport
   Deoxyadenosine Triphosphate [cytosol] + Deoxyuridine-5'-Diphosphate [mitochondrion] => Deoxyadenosine Triphosphate [mitochondrion] + Deoxyuridine-5'-Diphosphate [cytosol]
   Genes: G_60386__46__1 [SLC25A19]
   Evidence: PMID 11226231

443. Transport of dCTP via dUDP Antiport
   Deoxycytidine-5'-Triphosphate [cytosol] + Deoxyuridine-5'-Diphosphate [mitochondrion] => Deoxycytidine-5'-Triphosphate [mitochondrion] + Deoxyuridine-5'-Diphosphate [cytosol]
   Genes: G_60386__46__1 [SLC25A19]
   Evidence: PMID 11226231

444. Transport of dGTP via dUDP Antiport
   Deoxyguanosine-5'-Triphosphate [cytosol] + Deoxyuridine-5'-Diphosphate [mitochondrion] => Deoxyguanosine-5'-Triphosphate [mitochondrion] + Deoxyuridine-5'-Diphosphate [cytosol]
   Genes: G_60386__46__1 [SLC25A19]
   Evidence: PMID 11226231

445. Transport of dUTP via dGDP Antiport
   Deoxyguanosine-5'-Diphosphate [mitochondrion] + Deoxyuridine-5'-Triphosphate [cytosol] => Deoxyguanosine-5'-Diphosphate [cytosol] + Deoxyuridine-5'-Triphosphate [mitochondrion]
   Genes: G_60386__46__1 [SLC25A19]
   Evidence: PMID 11226231

446. Transport of dTTP via dGDP Antiport
   Deoxyguanosine-5'-Diphosphate [mitochondrion] + Deoxythymidine-5'-Triphosphate [cytosol] => Deoxyguanosine-5'-Diphosphate [cytosol] + Deoxythymidine-5'-Triphosphate [mitochondrion]
   Genes: G_60386__46__1 [SLC25A19]
   Evidence: PMID 11226231

447. Transport of dCTP via dGDP Antiport
   Deoxycytidine-5'-Triphosphate [cytosol] + Deoxyguanosine-5'-Diphosphate [mitochondrion] => Deoxyguanosine-5'-Diphosphate [cytosol] + Deoxycytidine-5'-Triphosphate [mitochondrion]
   Genes: G_60386__46__1 [SLC25A19]
   Evidence: PMID 11226231

448. Transport of dGTP via dGDP Antiport
   Deoxyguanosine-5'-Triphosphate [cytosol] + Deoxyguanosine-5'-Diphosphate [mitochondrion] => Deoxyguanosine-5'-Diphosphate [cytosol] + Deoxyguanosine-5'-Triphosphate [mitochondrion]
   Genes: G_60386__46__1 [SLC25A19]
   Evidence: PMID 11226231

449. Transport of dATP via dGDP Antiport
   Deoxyadenosine Triphosphate [cytosol] + Deoxyguanosine-5'-Diphosphate [mitochondrion] => Deoxyguanosine-5'-Diphosphate [cytosol] + Deoxyadenosine Triphosphate [mitochondrion]
   Genes: G_60386__46__1 [SLC25A19]
   Evidence: PMID 11226231

450. Tcdb:2.A.1.13.5 Tcdb:2.A.1.13.1
   Proton [cytosol] + 2-Oxobutanoate [cytosol] => Proton [mitochondrion] + 2-Oxobutanoate [mitochondrion]
   Genes: G_9194__46__1 [SLC16A7] or G_6566__46__1 [SLC16A1]
   Evidence: PMID 12107270, 12739169, 12829793, 17245649, 18375207, 8476015, 8557697, 9786900

451. Tcdb:2.A.1.13.5 Tcdb:2.A.1.13.1
   Proton [cytosol] + 2-Oxobutanoate [mitochondrion] => Proton [mitochondrion] + 2-Oxobutanoate [cytosol]
   Genes: G_9194__46__1 [SLC16A7] or G_6566__46__1 [SLC16A1]
   Evidence: PMID 17603022, 6240978, 7876265

452. Transport Reaction
   Proton [cytosol] + L-Phenylalanine [cytosol] => Proton [mitochondrion] + L-Phenylalanine [mitochondrion]
   Evidence: PMID 17603022, 6240978, 7876265

453. Transport Reaction
   Proton [cytosol] + L-Phenylalanine [mitochondrion] => Proton [mitochondrion] + L-Phenylalanine [cytosol]
   Evidence: PMID 17603022, 6240978, 7876265

Subsystem: Transport, mitochondrial